Rhizobium_SEED_model (davidarturolr/BCOM4102): Pentose and glucuronate interconversions
Organism: an organism or community that the file does not name
3 reactions and 4 genes.
The model file names no subsystems; reactions are grouped by the subsystem or pathway that their identifiers have in BiGG, VMH, KEGG or MetaCyc, so a group may be only a fragment of its pathway.

1. Xylitol:NAD+ 2-oxidoreductase (D-xylulose-forming) (rxn01385_c0), EC 1.1.1.9
   NAD + Xylitol <-> NADH + H+ + D-Lyxulose  (cytosol_0)
   Genes: fig|6666666.757264.peg.700

2. ATP:D-xylulose 5-phosphotransferase (rxn01199_c0), EC 2.7.1.17
   ATP + D-Lyxulose <-> ADP + H+ + D-Xylulose5-phosphate  (cytosol_0)
   Genes: fig|6666666.757264.peg.704 or fig|6666666.757264.peg.137

3. 2-Dehydro-3-deoxy-D-gluconate:NAD+ 5-oxidoreductase (rxn01124_c0), EC 1.1.1.125, 1.1.1.127
   NAD + 2-keto-3-deoxygluconate <-> NADH + H+ + 2,5-Diketo-3-deoxy-D-gluconate  (cytosol_0)
   Genes: fig|6666666.757264.peg.82

Genes: fig|6666666.757264.peg.700, fig|6666666.757264.peg.704, fig|6666666.757264.peg.137, fig|6666666.757264.peg.82